Alanine, aspartate and glutamate metabolism in Snodgrassella alvi wkB2
Subsystem of KBase model GCF_000600005.1, a genome-scale metabolic model of Snodgrassella alvi wkB2. It holds 11 reactions and 13 genes.
The model file names no subsystems; reactions are grouped by the subsystem or pathway that their identifiers have in BiGG, VMH, KEGG or MetaCyc, so a group may be only a fragment of its pathway.

reaction | equation | compartment | EC | gene rule | PMID
rxn00262_c0: L-Aspartic acid:oxygen oxidoreductase (deaminating) | H2O + O2 + L-Aspartate → NH3 + H2O2 + Oxaloacetate | cytosol | 1.4.3.16, 1.4.3.2 | nadB [SALWKB2_RS04930] | -
rxn00260_c0: L-Aspartate:2-oxoglutarate aminotransferase | 2-Oxoglutarate + L-Aspartate ⇌ L-Glutamate + Oxaloacetate | cytosol | 2.6.1.1 | SALWKB2_RS00925 | -
rxn00555_c0: L-glutamine:D-fructose-6-phosphate isomerase (deaminating) | L-Glutamine + D-fructose-6-phosphate ⇌ L-Glutamate + D-Glucosamine phosphate | cytosol | 2.6.1.16 | glmS [SALWKB2_RS09925] | -
rxn01204_c0: 4-Aminobutanoate:2-oxoglutarate aminotransferase | 2-Oxoglutarate + GABA ⇌ L-Glutamate + 4-Oxobutanoate | cytosol | 2.6.1.19 | gabT [SALWKB2_RS03670] | -
rxn00187_c0: L-Glutamate:ammonia ligase (ADP-forming) | ATP + NH3 + L-Glutamate → ADP + Phosphate + L-Glutamine + H+ | cytosol | 6.3.1.2 | glnA [SALWKB2_RS03945] | -
rxn00085_c0: L-Glutamate:NADP+ oxidoreductase (transaminating) | NADP + 2 L-Glutamate ⇌ NADPH + 2-Oxoglutarate + L-Glutamine + H+ | cytosol | 1.4.1.13 | gltB [SALWKB2_RS02115] and SALWKB2_RS02120 | -
rxn00416_c0: L-aspartate:L-glutamine amido-ligase (AMP-forming) | H2O + ATP + L-Aspartate + L-Glutamine → PPi + AMP + L-Glutamate + 2 H+ + L-Asparagine | cytosol | 6.3.5.4 | - | -
rxn00342_c0: L-Asparagine amidohydrolase | H2O + L-Asparagine → NH3 + L-Aspartate | cytosol | 3.5.1.1, 3.5.1.38 | SALWKB2_RS03690 | -
rxn01434_c0: L-Citrulline:L-aspartate ligase (AMP-forming) | ATP + L-Aspartate + Citrulline ⇌ PPi + AMP + 2 H+ + L-Argininosuccinate | cytosol | 6.3.4.5 | argG [SALWKB2_RS08930] | -
rxn00802_c0: 2-(Nomega-L-arginino)succinate arginine-lyase (fumarate-forming) | L-Argininosuccinate ⇌ L-Arginine + Fumarate | cytosol | 4.3.2.1 | argH [SALWKB2_RS04690] | -
rxn00508_c0: Succinate-semialdehyde:NAD+ oxidoreductase | H2O + NAD + 4-Oxobutanoate → NADH + Succinate + 2 H+ | cytosol | 1.2.1.16, 1.2.1.24 | SALWKB2_RS03375 and SALWKB2_RS05850 and SALWKB2_RS09970 | -